Cardiolipin Biosynthesis CL(20:5(5Z,8Z,11Z,14Z,17Z)/14:0/20:2(11Z,14Z)/20:2(11Z,14Z)) (SMP0229455)

Organism: Homo sapiens
Category: Metabolite Pathway / Metabolic

Summary
Cardiolipin (CL) is an important component of the inner mitochondrial membrane where it constitutes about 20% of the total lipid composition. It is essential for the optimal function of numerous enzymes that are involved in mitochondrial energy metabolism (Wikipedia). Cardiolipin biosynthesis occurs mainly in the mitochondria, but there also exists an alternative synthesis route for CDP-diacylglycerol that takes place in the endoplasmic reticulum. This second route may supplement this pathway. All membrane-localized enzymes are coloured dark green in the image. First, dihydroxyacetone phosphate (or glycerone phosphate) from glycolysis is used by the cytosolic enzyme glycerol-3-phosphate dehydrogenase [NAD(+)] to synthesize sn-glycerol 3-phosphate. Second, the mitochondrial outer membrane enzyme glycerol-3-phosphate acyltransferase esterifies an acyl-group to the sn-1 position of sn-glycerol 3-phosphate to form 1-acyl-sn-glycerol 3-phosphate (lysophosphatidic acid or LPA). Third, the enzyme 1-acyl-sn-glycerol-3-phosphate acyltransferase converts LPA into phosphatidic acid (PA or 1,2-diacyl-sn-glycerol 3-phosphate) by esterifying an acyl-group to the sn-2 position of the glycerol backbone. PA is then transferred to the inner mitochondrial membrane to continue cardiolipin synthesis. Fourth, magnesium-dependent phosphatidate cytidylyltransferase catalyzes the conversion of PA into CDP-diacylglycerol. Fifth, CDP-diacylglycerol--glycerol-3-phosphate 3-phosphatidyltransferase synthesizes phosphatidylglycerophosphate (PGP). Sixth, phosphatidylglycerophosphatase and protein-tyrosine phosphatase dephosphorylates PGP to form phosphatidylglycerol (PG). Last, cardiolipin synthase catalyzes the synthesis of cardiolipin by transferring a phosphatidyl group from a second CDP-diacylglycerol to PG. It requires a divalent metal cation cofactor.

Proteins
Glycerol-3-phosphate dehydrogenase [NAD(+)], cytoplasmic (GPD1, P21695); 1-Acyl-sn-glycerol-3-phosphate acyltransferase epsilon (AGPAT5, Q9NUQ2); Phosphatidate cytidylyltransferase 2 (CDS2, O95674); CDP-diacylglycerol--glycerol-3-phosphate 3-phosphatidyltransferase, mitochondrial (PGS1, Q32NB8); Phosphatidylglycerophosphatase and protein-tyrosine phosphatase 1 (PTPMT1, Q8WUK0); Cardiolipin synthase (CRLS1, Q9UJA2); Glycerol-3-phosphate acyltransferase

Genes in the diagram
GPAM

Metabolites
Coenzyme A; Cytidine monophosphate; Cytidine triphosphate; Dihydroxyacetone phosphate; Eicosapentaenoyl-CoA; Glycerol 3-phosphate; Hydrogen Ion; LysoPA(20:5(5Z,8Z,11Z,14Z,17Z)/0:0); NAD; NADH; PA(20:5(5Z,8Z,11Z,14Z,17Z)/14:0); PG(16:0/16:0); Phosphate; Pyrophosphate; Tetradecanoyl-CoA ; Water

Reactions among these elements
1. Dihydroxyacetone phosphate + NADH => Glycerol 3-phosphate + NAD; enzyme: Glycerol-3-phosphate dehydrogenase [NAD(+)], cytoplasmic (GPD1)
2. Eicosapentaenoyl-CoA + Glycerol 3-phosphate => Coenzyme A + LysoPA(20:5(5Z,8Z,11Z,14Z,17Z)/0:0); enzyme: Glycerol-3-phosphate acyltransferase (GPAM)

References
PMID 16678169, PMID 21173190, PMID 22409430, PMID 18238778, PMID 16460752, PMID 24549054, PMID 7772607, PMID 14702039, PMID 17974005